Pentose and glucuronate interconversions in Weissella koreensis KACC 15510
Subsystem of AGORA2 Weissella koreensis KACC 15510, a genome-scale metabolic model of Weissella koreensis KACC 15510, version 2.01. It holds 5 reactions and 7 genes.

- L-arabinitol + NADP+ <-> L-arabinose + H+ + NADPH in the cytosol. L-arabinitol:NADP oxidoreductase (EC 1.1.1.21), encoded by WKK_RS01650 or WKK_RS03665 or WKK_RS05885.
- L-arabinose <-> L-Ribulose in the cytosol. L-arabinose isomerase (EC 5.3.1.4), encoded by araA [WKK_RS01660].
- 2-Dehydro-3-deoxy-D-gluconate + ATP -> 2-Dehydro-3-deoxy-D-gluconate 6-phosphate + ADP + H+ in the cytosol. 2-dehydro-3-deoxygluconokinase (EC 2.7.1.178, 2.7.1.45), encoded by WKK_RS02190.
- L-Ribulose 5-phosphate <-> D-xylulose 5-phosphate(2-) in the cytosol. L-ribulose-phosphate 4-epimerase (EC 5.1.3.4), encoded by WKK_RS01665.
- aldehydo-D-xylose <-> D-xylulose in the cytosol. xylose isomerase (EC 5.3.1.5), encoded by xylA [WKK_RS04545].

Genes: WKK_RS01650, WKK_RS03665, WKK_RS05885, araA, WKK_RS02190, WKK_RS01665, xylA